Pathway: Protein export - Mycoplasmopsis bovis PG45
KEGG pathway mbv03060
Organism: Mycoplasmopsis bovis PG45 (Prokaryotes > Bacteria > Mycoplasmatota > Mycoplasmopsis)
Projected from a reference pathway through KEGG orthologs, so not all of it need apply to this organism.
Class: Genetic Information Processing > Folding, sorting and degradation

[Genes]
  secY (MBOVPG45_0287): preprotein translocase, SecY subunit [K03076]
  secE (MBOVPG45_0045): preprotein translocase, SecE subunit [K03073]
  secG (MBOVPG45_0633): preprotein translocase, SecG subunit [K03075]
  MBOVPG45_0595: putative membrane protein [K12257]
  MBOVPG45_0067: putative membrane protein [K03217]
  secA (MBOVPG45_0545): preprotein translocase, SecA subunit [K03070; EC 7.4.2.8]
  ffh (MBOVPG45_0225): signal recognition particle protein [K03106; EC 3.6.5.4]
  srpB (MBOVPG45_0990): Bacterial signal recognition particle RNA [K01983]
  ftsY (MBOVPG45_0638): signal recognition particle-docking protein FtsY [K03110]
  lsp (MBOVPG45_0604): peptidase, A8 (signal peptidase II) family [K03101; EC 3.4.23.36]
